model_Tgondii (BioSystemsUM/merlinv4_paper): Biotin metabolism
Organism: Toxoplasma gondii ME49
8 reactions and 5 genes.

1. Pimeloyl-[acyl-carrier protein] + L-Alanine <=> 8-Amino-7-oxononanoate + Acyl-carrier protein + CO2, EC 2.3.1.47
   Pimeloyl-[acyl-carrier protein] + L-Alanine ⇌ Acyl-carrier protein + 8-Amino-7-oxononanoate + CO2  (inside)
   Genes: TGME49_290980 or TGME49_290970

2. Glutaryl-[acp] methyl ester + Malonyl-[acyl-carrier protein] <=> 3-Ketopimeloyl-[acp] methyl ester + CO2 + Acyl-carrier protein, EC 2.3.1.179, 2.3.1.41
   Malonyl-[acyl-carrier protein] + Glutaryl-[acp] methyl ester ⇌ 3-Ketopimeloyl-[acp] methyl ester + Acyl-carrier protein + CO2  (inside)
   Genes: TGME49_293590

3. Malonyl-[acp] methyl ester + Malonyl-[acyl-carrier protein] <=> 3-Ketoglutaryl-[acp] methyl ester + CO2 + Acyl-carrier protein, EC 2.3.1.179, 2.3.1.41
   Malonyl-[acp] methyl ester + Malonyl-[acyl-carrier protein] ⇌ Acyl-carrier protein + 3-Ketoglutaryl-[acp] methyl ester + CO2  (inside)
   Genes: TGME49_293590

4. 3-Ketoglutaryl-[acp] methyl ester + NADPH + H+ <=> 3-Hydroxyglutaryl-[acp] methyl ester + NADP+, EC 1.1.1.100
   H+ + 3-Ketoglutaryl-[acp] methyl ester + NADPH ⇌ NADP+ + 3-Hydroxyglutaryl-[acp] methyl ester  (inside)
   Genes: TGME49_217740

5. 3-Hydroxyglutaryl-[acp] methyl ester <=> Enoylglutaryl-[acp] methyl ester + H2O, EC 4.2.1.59
   3-Hydroxyglutaryl-[acp] methyl ester ⇌ H2O + Enoylglutaryl-[acp] methyl ester  (inside)
   Genes: TGME49_321570

6. 3-Ketopimeloyl-[acp] methyl ester + NADPH + H+ <=> 3-Hydroxypimeloyl-[acp] methyl ester + NADP+, EC 1.1.1.100
   3-Ketopimeloyl-[acp] methyl ester + H+ + NADPH ⇌ NADP+ + 3-Hydroxypimeloyl-[acp] methyl ester  (inside)
   Genes: TGME49_217740

7. 3-Hydroxypimeloyl-[acp] methyl ester <=> Enoylpimeloyl-[acp] methyl ester + H2O, EC 4.2.1.59
   3-Hydroxypimeloyl-[acp] methyl ester ⇌ H2O + Enoylpimeloyl-[acp] methyl ester  (inside)
   Genes: TGME49_321570

8. 6-Carboxyhexanoyl-CoA + L-Alanine <=> 8-Amino-7-oxononanoate + CoA + CO2, EC 2.3.1.47
   6-Carboxyhexanoyl-CoA + L-Alanine ⇌ 8-Amino-7-oxononanoate + CO2 + CoA  (inside)
   Genes: TGME49_290980 or TGME49_290970

Genes: TGME49_217740, TGME49_321570, TGME49_290980, TGME49_290970, TGME49_293590